Organism: Salmonella enterica subsp. enterica serovar Gallinarum str. 287/91
Category: Metabolite Pathway / Metabolic
Propagated by homology from SMP0000957

## Summary
Starting from L-threonine, this compound is deaminated through a threonine deaminase resulting in a hydrogen ion, a water molecule and a (2z)-2-aminobut-2-enoate. The latter compound then isomerizes to a 2-iminobutanoate, This compound then reacts spontaneously with hydrogen ion and a water molecule resulting in a ammonium and a 2-Ketobutyric acid. The latter compound interacts with CoA through a pyruvate formate-lyase / 2-ketobutyrate formate-lyase resulting in a formic acid and a propionyl-CoA. Propionyl-CoA can then be processed either into a 2-methylcitric acid or into a propanoyl phosphate. Propionyl-CoA interacts with oxalacetic acid and a water molecule through a 2-methylcitrate synthase resulting in a hydrogen ion, a CoA and a 2-Methylcitric acid.The latter compound is dehydrated through a 2-methylcitrate dehydratase resulting in a water molecule and cis-2-methylaconitate. The latter compound is then dehydrated by a bifunctional aconitate hydratase 2 and 2-methylisocitrate dehydratase resulting in a water molecule and methylisocitric acid. The latter compound is then processed by 2-methylisocitrate lyase resulting in a release of succinic acid and pyruvic acid. Succinic acid can then interact with a propionyl-CoA through a propionyl-CoA:succinate CoA transferase resulting in a propionic acid and a succinyl CoA. Succinyl-CoA is then isomerized through a methylmalonyl-CoA mutase resulting in a methylmalonyl-CoA. This compound is then decarboxylated through a methylmalonyl-CoA decarboxylase resulting in a release of Carbon dioxide and Propionyl-CoA. Propionyl-CoA interacts with a phosphate through a phosphate acetyltransferase / phosphate propionyltransferase resulting in a CoA and a propanoyl phosphate. Propionyl-CoA can react with a phosphate through a phosphate acetyltransferase / phosphate propionyltransferase resulting in a CoA and a propanoyl phosphate. The latter compound is then dephosphorylated through a ADP driven acetate kinase/propionate kinase protein complex resulting in an ATP and Propionic acid. Propionic acid can be processed by a reaction with CoA through a ATP-driven propionyl-CoA synthetase resulting in a pyrophosphate, an AMP and a propionyl-CoA.

Pathway: Propanoate Metabolism (SMP0458215)